2702.336 (emmamglass/Gardnerella_Pangenome): Aminobenzoate degradation
Organism: Gardnerella vaginalis
4 reactions and 3 genes.
The model file names no subsystems; reactions are grouped by the subsystem or pathway that their identifiers have in BiGG, VMH, KEGG or MetaCyc, so a group may be only a fragment of its pathway.
The model names genes by KEGG entries, such as lagg:B0E33_10030. These are probably homologs, not this organism's own genes.

1. Acylamide aminohydrolase, EC 3.5.1.4
   Benzamide + H2O → Benzoate + NH3  (cytosol)
   Genes: lagg:B0E33_10030

2. vanillin:NAD oxidoreductase, EC 1.2.1.67
   Vanillin + H2O + NAD ⇌ Vanillate + NADH + 2 H+  (cytosol)
   Genes: phr:C6569_00880

3. nitrosobenzene:NADP+ oxidoreductase, EC 1.7.1.-
   Nitrobenzol + NADPH + H+ ⇌ Nitrosobenzene + H2O + NADP  (cytosol)
   Genes: ag:AAK26512

4. hydroxylaminobenzene:NADP+ oxidoreductase, EC 1.7.1.-
   NADPH + H+ + Nitrosobenzene ⇌ N-Hydroxyarylamine + NADP  (cytosol)
   Genes: ag:AAK26512

Genes: lagg:B0E33_10030, phr:C6569_00880, ag:AAK26512